# Novobiocin biosynthesis - Escherichia coli P12b
KEGG pathway elp00401
Organism: Escherichia coli P12b (Prokaryotes > Bacteria > Enterobacteria > Escherichia)
The steps and any description are KEGG's general ones. This genome's genes are matched to them by orthology.
Class: Metabolism > Biosynthesis of other secondary metabolites

## Reactions
  L-Tyrosine <=> 3-(4-Hydroxyphenyl)pyruvate. L-Tyrosine + 2-Oxoglutarate <=> 3-(4-Hydroxyphenyl)pyruvate + L-Glutamate (R00734, EC 2.6.1.1, 2.6.1.57, 2.6.1.9). Catalysed by aspartate aminotransferase: aspC (P12B_c0915); histidinol-phosphate aminotransferase: hisC (P12B_c2125); aromatic-amino-acid transaminase: tyrB (P12B_c4158).
  Prephenate => 3-(4-Hydroxyphenyl)pyruvate. Prephenate + NAD+ <=> 3-(4-Hydroxyphenyl)pyruvate + CO2 + NADH + H+ (R01728, EC 1.3.1.12). Catalysed by chorismate mutase / prephenate dehydrogenase: tyrA (P12B_c2694).
